A KEGG organism pathway
Organism: Saccharolobus islandicus L.S.2.15 (Prokaryotes > Archaea > Thermoproteota > Saccharolobus)
Projected from a reference pathway through KEGG orthologs, so not all of it need apply to this organism.

## Genes
* LS215_1538: SecY protein [K03076]
* LS215_1339: GTP-binding signal recognition particle SRP54 G-domain protein [K03106; EC 3.6.5.4]
* ffs (LS215_R0046): SRP RNA; RNA component of signal recognitionparticle [K01983]
* LS215_2140: conserved hypothetical protein [K03105]
* LS215_1750: conserved hypothetical protein [K03116]
* LS215_1751: twin-arginine translocation protein, TatA/E family subunit [K03116]
* LS215_2423: twin-arginine translocation protein, TatA/E family subunit [K03116]
* LS215_1749: Sec-independent protein translocase, TatC subunit [K03118]
* LS215_1010: membrane protein [K13280; EC 3.4.21.89]
* LS215_1392: peptidase S26B, signal peptidase [K13280; EC 3.4.21.89]

This pathway is Protein export - Saccharolobus islandicus L.S.2.15.
KEGG pathway sis03060
Class: Genetic Information Processing > Folding, sorting and degradation
